Glycolysis / Gluconeogenesis in Lactococcus lactis subsp. lactis (strain CV56)
Subsystem of Path2Models BMID000000142706, a genome-scale metabolic model of Lactococcus lactis subsp. lactis (strain CV56). It holds 34 reactions and 38 genes.
The model assigns no subsystems; reactions are grouped by the KEGG pathway of their KEGG reaction, so a group may be only a fragment of its pathway. Arrows are two-way because the pipeline did not curate directions.

reaction | equation | compartment | EC | gene rule | PMID
D-fructose-1,6-bisphosphate D-glyceraldehyde-3-phosphate-lyase (glycerone-phosphate-forming) | D-fructofuranose 1,6-bisphosphate(4-) <=> D-glyceraldehyde 3-phosphate + glycerone phosphate | intracellular | 4.1.2.13 | CVCAS_1908 | -
D-glyceraldehyde-3-phosphate:NAD+ oxidoreductase (phosphorylating) | H(+) + NADH(2-) + 3-phosphonato-D-glyceroyl phosphate(4-) <=> D-glyceraldehyde 3-phosphate + NAD(+) + phosphate | intracellular | 1.2.1.12, 1.2.1.13, 1.2.1.59 | CVCAS_0468 or CVCAS_2332 | -
D-glyceraldehyde-3-phosphate aldose-ketose-isomerase | glycerone phosphate <=> D-glyceraldehyde 3-phosphate | intracellular | 5.3.1.1 | CVCAS_1105 | -
D-glyceraldehyde-3-phosphate:NADP+ oxidoreductase (phosphorylating) | H(+) + 3-phosphonato-D-glyceroyl phosphate(4-) + NADPH <=> NADP(+) + D-glyceraldehyde 3-phosphate + phosphate | intracellular | 1.2.1.13, 1.2.1.59 | CVCAS_0468 or CVCAS_2332 | -
Ethanol:NADP+ oxidoreductase | H(+) + NADPH + acetaldehyde <=> ethanol + NADP(+) | intracellular | 1.1.1.1, 1.1.1.184, 1.1.1.191, 1.1.1.2, 1.1.1.21, 1.1.1.215, 1.1.1.263, 1.1.1.265, 1.1.1.283, 1.1.1.71, 1.1.1.72, 1.1.1.79, 1.1.1.91 | CVCAS_1741 or CVCAS_2184 | -
ethanol:NAD+ oxidoreductase | H(+) + NADH(2-) + acetaldehyde <=> ethanol + NAD(+) | intracellular | 1.1.1.1, 1.1.1.6, 1.1.1.71, 1.1.1.78 | CVCAS_1741 or CVCAS_2184 | -
ethanol:cytochrome c oxidoreductase | 2 H(+) + 2 ferrocytochrome c + acetaldehyde <=> 2 ferricytochrome c + ethanol | intracellular | 1.1.2.8 | CVCAS_1741 or CVCAS_2184 | -
ethanol:cytochrome c oxidoreductase | 2 H(+) + 2 a reduced cytochrome cL + acetaldehyde <=> ethanol + 2 Cytochrome cL | intracellular | 1.1.2.7 | CVCAS_1741 or CVCAS_2184 | -
(S)-Lactate:NAD+ oxidoreductase | H(+) + NADH(2-) + pyruvate <=> (S)-lactate + NAD(+) | intracellular | 1.1.1.27 | CVCAS_0359 or CVCAS_1100 or CVCAS_1299 | -
enzyme N6-(dihydrolipoyl)lysine:NAD+ oxidoreductase | H(+) + NADH(2-) + Enzyme N6-(lipoyl)lysine <=> dihydrolipoylprotein + NAD(+) | intracellular | 1.8.1.4 | CVCAS_0056 or CVCAS_0057 or CVCAS_0058 or CVCAS_0059 | -
acetyl-CoA:enzyme N6-(dihydrolipoyl)lysine S-acetyltransferase | dihydrolipoylprotein + acetyl-CoA(4-) <=> CoA + [Dihydrolipoyllysine-residue acetyltransferase] S-acetyldihydrolipoyllysine | intracellular | 2.3.1.12 | CVCAS_0057 or CVCAS_0056 or CVCAS_0058 or CVCAS_0059 | -
R03270 | H(+) + [Dihydrolipoyllysine-residue acetyltransferase] S-acetyldihydrolipoyllysine + Thiamine diphosphate <=> 2-Hydroxyethyl-ThPP + Enzyme N6-(lipoyl)lysine | intracellular | 1.2.4.1 | CVCAS_0058 or CVCAS_0059 or CVCAS_0056 or CVCAS_0057 | -
pyruvate:thiamin diphosphate acetaldehydetransferase (decarboxylating) | H(+) + H(+) + pyruvate + Thiamine diphosphate <=> CO(2) + 2-Hydroxyethyl-ThPP | intracellular | 1.2.4.1, 2.2.1.6, 4.1.1.1 | CVCAS_0058 or CVCAS_0059 or CVCAS_1159 or CVCAS_1190 or CVCAS_1191 or CVCAS_0056 or CVCAS_0057 | -
pyruvate:ferredoxin 2-oxidoreductase (CoA-acetylating) | H(+) + CO(2) + reduced ferredoxin + acetyl-CoA(4-) <=> CoA + oxidized ferredoxin + pyruvate | intracellular | 1.2.7.-, 1.2.7.1 | CVCAS_0056 or CVCAS_0057 or CVCAS_0058 or CVCAS_0059 or CVCAS_0561 or CVCAS_0406 | -
ATP:pyruvate 2-O-phosphotransferase | pyruvate + ATP <=> H(+) + ADP + phosphoenolpyruvate | intracellular | 2.7.1.40 | CVCAS_1300 | -
2-phospho-D-glycerate hydro-lyase (phosphoenolpyruvate-forming) | H2O + phosphoenolpyruvate <=> 2-phospho-D-glycerate | intracellular | 4.2.1.11 | CVCAS_0258 or CVCAS_0554 | -
2-Phospho-D-glycerate 2,3-phosphomutase | 3-phospho-D-glycerate <=> 2-phospho-D-glycerate | intracellular | 5.4.2.1, 5.4.2.4 | CVCAS_0321 or CVCAS_0915 or CVCAS_1624 or CVCAS_1670 | -
ATP:D-fructose-6-phosphate 1-phosphotransferase | H(+) + D-fructofuranose 1,6-bisphosphate(4-) + ADP <=> ATP + beta-D-fructofuranose 6-phosphate(2-) | intracellular | 2.7.1.11 | CVCAS_1301 or CVCAS_0238 | -
D-Fructose-1,6-bisphosphate 1-phosphohydrolase | H2O + D-fructofuranose 1,6-bisphosphate(4-) <=> beta-D-fructofuranose 6-phosphate(2-) + phosphate | intracellular | 3.1.3.11 | CVCAS_0238 or CVCAS_1301 | -
alpha-D-Glucose 6-phosphate ketol-isomerase | beta-D-fructofuranose 6-phosphate(2-) <=> alpha-D-glucose 6-phosphate(2-) | intracellular | 5.3.1.9 | CVCAS_2197 | -
alpha-D-Glucose 6-phosphate ketol-isomerase | alpha-D-glucose 6-phosphate(2-) <=> beta-D-glucose 6-phosphate(2-) | intracellular | 5.1.3.15, 5.3.1.9 | CVCAS_2197 | -
D-glucose-6-phosphate aldose-ketose-isomerase | beta-D-fructofuranose 6-phosphate(2-) <=> beta-D-glucose 6-phosphate(2-) | intracellular | 5.3.1.9 | CVCAS_2197 | -
ATP:beta-D-glucose 6-phosphotransferase | H(+) + beta-D-glucose 6-phosphate(2-) + ADP <=> beta-D-glucose + ATP | intracellular | 2.7.1.1, 2.7.1.2 | CVCAS_2012 | -
D-glucose 1-epimerase | beta-D-glucose <=> alpha-D-glucose | intracellular | 5.1.3.3 | CVCAS_1412 or CVCAS_1970 | -
ATP:alpha-D-glucose 6-phosphotransferase | H(+) + alpha-D-glucose 6-phosphate(2-) + ADP <=> ATP + alpha-D-glucose | intracellular | 2.7.1.1, 2.7.1.2 | CVCAS_2012 | -
alpha-D-Glucose 6-phosphate phosphohydrolase | H2O + alpha-D-glucose 6-phosphate(2-) <=> phosphate + alpha-D-glucose | intracellular | 3.1.3.9 | CVCAS_2012 | -
Polyphosphate:D-glucose 6-phosphotransferase | an oligophosphate + alpha-D-glucose <=> an oligophosphate + alpha-D-glucose 6-phosphate(2-) | intracellular | 2.7.1.63 | CVCAS_2012 | -
Polyphosphate:D-glucose 6-phosphotransferase | beta-D-glucose + an oligophosphate <=> an oligophosphate + beta-D-glucose 6-phosphate(2-) | intracellular | 2.7.1.63 | CVCAS_2012 | -
Arbutin 6-phosphate glucohydrolase | H2O + arbutin 6-phosphate <=> hydroquinone + beta-D-glucose 6-phosphate(2-) | intracellular | 3.2.1.86 | CVCAS_0155 or CVCAS_0401 or CVCAS_0783 or CVCAS_1366 or CVCAS_1395 or CVCAS_1580 | -
Salicin 6-phosphate glucohydrolase | H2O + salicin-6-phosphate <=> salicyl alcohol + beta-D-glucose 6-phosphate(2-) | intracellular | 3.2.1.86 | CVCAS_0155 or CVCAS_0401 or CVCAS_0783 or CVCAS_1366 or CVCAS_1395 or CVCAS_1580 | -
ADP:D-glucose 6-phosphotransferase | H(+) + AMP + beta-D-glucose 6-phosphate(2-) <=> beta-D-glucose + ADP | intracellular | 2.7.1.147 | CVCAS_2012 | -
ADP:D-glucose 6-phosphotransferase | H(+) + AMP + alpha-D-glucose 6-phosphate(2-) <=> ADP + alpha-D-glucose | intracellular | 2.7.1.147 | CVCAS_2012 | -
ADP:D-fructose-6-phosphate 1-phosphotransferase | H(+) + AMP + D-fructofuranose 1,6-bisphosphate(4-) <=> ADP + beta-D-fructofuranose 6-phosphate(2-) | intracellular | 2.7.1.146 | CVCAS_0238 or CVCAS_1301 | -
ATP:3-phospho-D-glycerate 1-phosphotransferase | 3-phosphonato-D-glyceroyl phosphate(4-) + ADP <=> 3-phospho-D-glycerate + ATP | intracellular | 2.7.2.3 | CVCAS_0226 | -